Cardiolipin Biosynthesis CL(20:4(5Z,8Z,11Z,14Z)/20:3(11Z,14Z,17Z)/16:1(9Z)/22:5(7Z,10Z,13Z,16Z,19Z)) (SMP0333518)

Organism: Mus musculus
Category: Metabolite Pathway / Metabolic

Summary:
Cardiolipin (CL) is an important component of the inner mitochondrial membrane where it constitutes about 20% of the total lipid composition. It is essential for the optimal function of numerous enzymes that are involved in mitochondrial energy metabolism (Wikipedia). Cardiolipin biosynthesis occurs mainly in the mitochondria, but there also exists an alternative synthesis route for CDP-diacylglycerol that takes place in the endoplasmic reticulum. This second route may supplement this pathway. All membrane-localized enzymes are coloured dark green in the image. First, dihydroxyacetone phosphate (or glycerone phosphate) from glycolysis is used by the cytosolic enzyme glycerol-3-phosphate dehydrogenase [NAD(+)] to synthesize sn-glycerol 3-phosphate. Second, the mitochondrial outer membrane enzyme glycerol-3-phosphate acyltransferase esterifies an acyl-group to the sn-1 position of sn-glycerol 3-phosphate to form 1-acyl-sn-glycerol 3-phosphate (lysophosphatidic acid or LPA). Third, the enzyme 1-acyl-sn-glycerol-3-phosphate acyltransferase converts LPA into phosphatidic acid (PA or 1,2-diacyl-sn-glycerol 3-phosphate) by esterifying an acyl-group to the sn-2 position of the glycerol backbone. PA is then transferred to the inner mitochondrial membrane to continue cardiolipin synthesis. Fourth, magnesium-dependent phosphatidate cytidylyltransferase catalyzes the conversion of PA into CDP-diacylglycerol. Fifth, CDP-diacylglycerol--glycerol-3-phosphate 3-phosphatidyltransferase synthesizes phosphatidylglycerophosphate (PGP). Sixth, phosphatidylglycerophosphatase and protein-tyrosine phosphatase dephosphorylates PGP to form phosphatidylglycerol (PG). Last, cardiolipin synthase catalyzes the synthesis of cardiolipin by transferring a phosphatidyl group from a second CDP-diacylglycerol to PG. It requires a divalent metal cation cofactor.

References:
PMID 3027100, PMID 3755721, PMID 3015943, PMID 1721057, PMID 16682971, PMID 16141072